De Novo Triacylglycerol Biosynthesis TG(22:0/18:1(9Z)/22:5(7Z,10Z,13Z,16Z,19Z)) (SMP0019718, PW020593)

Organism: Homo sapiens
Category: Metabolic

Summary:
A triglyceride (TG, triacylglycerol, TAG, or triacylglyceride) is an ester derived from glycerol and three fatty acids. Triglycerides are the main constituents of body fat in humans and other animals, as well as vegetable fat. They are also present in the blood to enable the bidirectional transference of adipose fat and blood glucose from the liver, and are a major component of human skin oils. (Wikipedia) De novo biosynthesis of triglycerides is also known as the phosphatidic acid pathway, and it is mainly associated with the liver and adipose tissue. All membrane-localized enzymes are coloured dark green in the image. First, dihydroxyacetone phosphate (or glycerone phosphate) from glycolysis is used by the cytosolic enzyme glycerol-3-phosphate dehydrogenase [NAD(+)] to synthesize sn-glycerol 3-phosphate. Second, the mitochondrial outer membrane enzyme glycerol-3-phosphate acyltransferase esterifies an acyl-group to the sn-1 position of sn-glycerol 3-phosphate to form 1-acyl-sn-glycerol 3-phosphate (lysophosphatidic acid or LPA). The next three steps are localized to the endoplasmic reticulum membrane. The enzyme 1-acyl-sn-glycerol-3-phosphate acyltransferase converts LPA into phosphatidic acid (1,2-diacyl-sn-glycerol 3-phosphate) by esterifying an acyl-group to the sn-2 position of the glycerol backbone. Next, magnesium-dependent phosphatidate phosphatase catalyzes the conversion of phosphatidic acid into diacylglycerol. Last, the enzyme diacylglycerol O-acyltransferase synthesizes triacylglycerol from diacylglycerol and a fatty acyl-CoA.

Reactions and transport:
1. NADH + Dihydroxyacetone phosphate + Hydrogen Ion => NAD + Glycerol 3-phosphate; enzyme: Glycerol-3-phosphate dehydrogenase [NAD(+)], cytoplasmic (GPD1)
2. Docosanoyl-CoA + Glycerol 3-phosphate => Coenzyme A + LPA(22:0/0:0); enzyme: Glycerol-3-phosphate acyltransferase 1, mitochondrial (GPAM)
3. Oleoyl-CoA + LPA(22:0/0:0) => Coenzyme A + PA(22:0/18:1(9Z)); enzyme: 1-acyl-sn-glycerol-3-phosphate acyltransferase alpha (AGPAT1)
4. Water + PA(22:0/18:1(9Z)) => Phosphate + DG(22:0/18:1(9Z)/0:0); enzyme: Phosphatidate phosphatase LPIN1 (LPIN1)
5. Clupanodonoyl-CoA + DG(22:0/18:1(9Z)/0:0) => Coenzyme A + TG(22:0/18:1(9Z)/22:5(7Z,10Z,13Z,16Z,19Z)); enzyme: Diacylglycerol O-acyltransferase 1 (DGAT1)

Linked pathways:
Glycolysis via Dihydroxyacetone phosphate

Proteins:
Glycerol-3-phosphate acyltransferase 1, mitochondrial (GPAM, Q9HCL2); Glycerol-3-phosphate dehydrogenase [NAD(+)], cytoplasmic (GPD1, P21695); 1-acyl-sn-glycerol-3-phosphate acyltransferase alpha (AGPAT1, Q99943); Diacylglycerol O-acyltransferase 1 (DGAT1, O75907); Phosphatidate phosphatase LPIN1 (LPIN1, Q14693)

Metabolites:
Clupanodonoyl-CoA; Coenzyme A; DG(22:0/18:1(9Z)/0:0); Dihydroxyacetone phosphate; Docosanoyl-CoA; Glycerol 3-phosphate; Hydrogen Ion; LPA(22:0/0:0); NAD; NADH; Oleoyl-CoA; PA(22:0/18:1(9Z)); Phosphate; TG(22:0/18:1(9Z)/22:5(7Z,10Z,13Z,16Z,19Z)); Water

References:
PMID 18238778, PMID 21873652, PMID 16214399, PMID 8944226, PMID 24549054, PMID 7772607, PMID 14702039, PMID 17974005